One subsystem of 2026092.4 (emmamglass/Gardnerella_Pangenome), a genome-scale metabolic model of Bifidobacteriaceae bacterium GH005: 38 reactions and 49 genes.
The model file names no subsystems; reactions are grouped by the subsystem or pathway that their identifiers have in BiGG, VMH, KEGG or MetaCyc, so a group may be only a fragment of its pathway.
The model names genes by KEGG entries, such as xpo:XPG1_2741. These are probably homologs, not this organism's own genes.

1. Cytidine-5'-Monophosphate Phosphoribohydrolase, EC 3.2.2.10
   CMP + H2O <-> Cytosine + alpha-D-Ribose 5-phosphate  (cytosol)
   Genes: xpo:XPG1_2741

2. Deoxycytidine Triphosphate:Dna Deoxynucleotidyltransferase (Dna-Directed), EC 2.7.7.7
   PPi -> dCTP  (cytosol)
   Genes: sphd:HY78_02190 or gva:HMPREF0424_0617 or gvg:HMPREF0421_20127 or gva:HMPREF0424_0126 or gva:HMPREF0424_1114 or gva:HMPREF0424_0468 or hho:HydHO_0530 or gva:HMPREF0424_1271 or sti:Sthe_0940 or gva:HMPREF0424_0044 or gva:HMPREF0424_0941

3. Dctp Deaminase, EC 3.5.4.13
   H2O + H+ + dCTP <-> NH3 + dUTP  (cytosol)
   Genes: gva:HMPREF0424_1348

4. Dutp Pyrophosphatase, EC 3.6.1.19, 3.6.1.23
   dUTP + H2O -> dUMP + PPi + 2 H+  (cytosol)
   Genes: gva:HMPREF0424_0340 or cst:CLOST_0588 or gva:HMPREF0424_0703

5. 5'-Nucleotidase (Dump), EC 3.1.3.5
   H2O + dUMP -> Phosphate + Deoxyuridine  (cytosol)
   Genes: bana:BARAN1_0251

6. deoxyuridine:orthophosphate 2-deoxy-D-ribosyltransferase, EC 2.4.2.1, 2.4.2.23, 2.4.2.3
   Deoxyuridine + Phosphate <-> Uracil + deoxyribose-1-phosphate  (cytosol)
   Genes: atm:ANT_25940

7. Uridine:Phosphate Alpha-D-Ribosyltransferase, EC 2.4.2.2, 2.4.2.3
   Uridine + Phosphate <-> Uracil + Ribose 1-phosphate  (cytosol)
   Genes: atm:ANT_25940

8. UMP diphosphorylase, EC 2.4.2.9
   Uracil + PRPP -> PPi + H+ + UMP  (cytosol)
   Genes: gvg:HMPREF0421_20089

9. Rxnqt-4150, EC 3.1.3.5
   H2O + UMP -> Phosphate + Uridine  (cytosol)
   Genes: bana:BARAN1_0251

10. Ump Kinase, EC 2.7.4.14, 2.7.4.22, 2.7.4.4
   ATP + H+ + UMP <-> ADP + UDP  (cytosol)
   Genes: celh:GXP71_06300 or gva:HMPREF0424_0807

11. ATP:dUMP phosphotransferase, EC 2.7.4.4, 2.7.4.9
   ATP + H+ + dUMP <-> ADP + dUDP  (cytosol)
   Genes: gva:HMPREF0424_1272

12. 2'-Deoxyuridine 5'-diphosphate:oxidized-thioredoxin, EC 1.17.4.1
   UDP + trdrd <-> dUDP + H2O + trdox  (cytosol)
   Genes: gvg:HMPREF0421_21333 or gva:HMPREF0424_0177 or kcr:Kcr_0134

13. Thioredoxin Reductase (Nadph), EC 1.6.4.5, 1.8.1.9
   trdox + NADPH + H+ <-> trdrd + NADP  (cytosol)
   Genes: myv:G155_14230 or gva:HMPREF0424_0054 or ffa:FFWV33_10370 or sfu:Sfum_3874

14. 2'-Deoxycytidine diphosphate:oxidized-thioredoxin 2'-oxidoreductase, EC 1.17.4.1
   CDP + trdrd <-> dCDP + H2O + trdox  (cytosol)
   Genes: gvg:HMPREF0421_21333 or gva:HMPREF0424_0177 or kcr:Kcr_0134

15. Cytidylate Kinase, EC 2.7.4.14, 2.7.4.25
   ATP + H+ + dCMP <-> ADP + dCDP  (cytosol)
   Genes: celh:GXP71_06300

16. 5,10-Methylenetetrahydrofolate:dUMP C-methyltransferase, EC 2.1.1.45
   5-10-Methylenetetrahydrofolate + dUMP -> dTMP + Dihydrofolate  (cytosol)
   Genes: gva:HMPREF0424_0404

17. 5'-nucleotidase (dTMP), EC 3.1.3.35, 3.1.3.5
   dTMP + H2O -> Thymidine + Phosphate  (cytosol)
   Genes: bana:BARAN1_0251

18. Thymidylate Kinase, EC 2.7.4.12, 2.7.4.13, 2.7.4.9
   ATP + H+ + dTMP <-> dTDP + ADP  (cytosol)
   Genes: gva:HMPREF0424_1272

19. Deoxythymidine Triphosphate:Dna Deoxynucleotidyltransferase (Dna-Directed), EC 2.7.7.7
   PPi -> TTP  (cytosol)
   Genes: sphd:HY78_02190 or gva:HMPREF0424_0617 or gvg:HMPREF0421_20127 or gva:HMPREF0424_0126 or gva:HMPREF0424_1114 or gva:HMPREF0424_0468 or hho:HydHO_0530 or gva:HMPREF0424_1271 or sti:Sthe_0940 or gva:HMPREF0424_0044 or gva:HMPREF0424_0941

20. ODCase, EC 4.1.1.23
   Orotidylic acid + H+ -> CO2 + UMP  (cytosol)
   Genes: gva:HMPREF0424_0916 or gva:HMPREF0424_0925

21. UTP:RNA uridylyltransferase, EC 2.7.7.48, 2.7.7.52, 2.7.7.6
   PPi -> UTP  (cytosol)
   Genes: gva:HMPREF0424_1169 or gva:HMPREF0424_0914 or gva:HMPREF0424_0277 or gva:HMPREF0424_1168

22. CTP synthase, EC 6.3.4.2
   H2O + ATP + L-Glutamine + UTP -> ADP + Phosphate + L-Glutamate + CTP + 2 H+  (cytosol)
   Genes: gva:HMPREF0424_0382

23. CTP aminohydrolase, EC 3.5.4.13
   H2O + CTP + H+ <-> NH3 + UTP  (cytosol)
   Genes: gva:HMPREF0424_1348

24. Utp:Ammonia Ligase (Adp-Forming), EC 6.3.4.2
   ATP + NH3 + UTP -> ADP + Phosphate + CTP + 2 H+  (cytosol)
   Genes: gva:HMPREF0424_0382

25. Ctp:Rna Cytidylyltransferase (Dna-Directed), EC 2.7.7.48, 2.7.7.6
   PPi -> CTP  (cytosol)
   Genes: gva:HMPREF0424_1169 or gva:HMPREF0424_0914 or gva:HMPREF0424_0277 or gva:HMPREF0424_1168

26. CARBPSYN-RXN, EC 6.3.5.5
   H2O + 2 ATP + L-Glutamine + H2CO3 -> Carbamoylphosphate + 2 ADP + Phosphate + L-Glutamate + 2 H+  (cytosol)
   Genes: gva:HMPREF0424_0918 or gva:HMPREF0424_0917 or haxi:HAALTHF_04080n

27. ASPCARBTRANS-RXN, EC 2.1.3.2
   L-Aspartate + Carbamoylphosphate -> Phosphate + H+ + N-Carbamoyl-L-aspartate  (cytosol)
   Genes: gva:HMPREF0424_0927

28. Dihydroorotase, EC 3.5.2.3
   N-Carbamoyl-L-aspartate + H+ <-> H2O + S-Dihydroorotate  (cytosol)
   Genes: gva:HMPREF0424_0926

29. (S)-dihydroorotate:quinone oxidoreductase, EC 1.3.5.2
   S-Dihydroorotate + Chinone <-> Orotate + Quinol  (cytosol)
   Genes: gva:HMPREF0424_0305

30. (S)-Dihydroorotate:Nad+ Oxidoreductase, EC 1.3.1.14, 1.3.3.2
   NAD + S-Dihydroorotate <-> NADH + H+ + Orotate  (cytosol)
   Genes: gva:HMPREF0424_0923

31. OPRT, EC 2.4.2.10
   PPi + H+ + Orotidylic acid <-> PRPP + Orotate  (cytosol)
   Genes: bla:BLA_0674 or gva:HMPREF0424_0921

32. 5'-Nucleotidase (Dcmp), EC 3.1.3.-, 3.1.3.5
   dCMP + H2O -> Deoxycytidine + Phosphate  (cytosol)
   Genes: bana:BARAN1_0251

33. Cytidine-5'-Monophosphate Phosphohydrolase, EC 3.1.3.5, 3.1.3.91
   H2O + CMP -> Cytidine + Phosphate  (cytosol)
   Genes: bana:BARAN1_0251

34. Polyribonucleotide:Phosphate Uridylyltransferase, EC 2.7.7.8
   Phosphate -> UDP  (cytosol)
   Genes: gva:HMPREF0424_0213

35. Polyribonucleotide:Phosphate Cytidylyltransferase, EC 2.7.7.8
   Phosphate -> CDP  (cytosol)
   Genes: gva:HMPREF0424_0213

36. Cytidylate Kinase, EC 2.7.4.14, 2.7.4.25
   ATP + CMP + H+ <-> ADP + CDP  (cytosol)
   Genes: celh:GXP71_06300

37. ATP:pseudouridine 5'-phosphotransferase, EC 2.7.1.83
   Pseudouridine + ATP <-> Pseudouridine 5'-phosphate + ADP + H+  (cytosol)
   Genes: gva:HMPREF0424_0317

38. P1,P4-Bis(5'-Uridyl)-Tetraphosphate Uridylohydrolase, EC 3.6.1.17
   UppppU + H2O -> UTP + H+ + UMP  (cytosol)
   Genes: pas:Pars_2202

Subsystem: Pyrimidine metabolism